One subsystem of iNovo_engineered_2022 (GLBRC/iNovo), a genome-scale metabolic model of an organism or community that the file does not name: 11 reactions and 14 genes.
The model file names no subsystems; reactions are grouped by the subsystem or pathway that their identifiers have in BiGG, VMH, KEGG or MetaCyc, so a group may be only a fragment of its pathway.

- S-Adenosyl-L-homocysteine + H2O => Adenosine + L-Homocysteine in the cytosol. S-Adenosyl-L-homocysteine hydrolase, encoded by SARO_RS10070.
- 5-Methyltetrahydrofolate + L-Homocysteine => Tetrahydrofolate + L-Methionine in the cytosol. unnamed1, encoded by SARO_RS16275 or SARO_RS16280 or SARO_RS12120.
- ATP + L-Methionine + H2O => Orthophosphate + Diphosphate + S-Adenosyl-L-methionine in the cytosol. ATP:L-methionine S-adenosyltransferase, encoded by SARO_RS01425.
- Serine + Acetyl-CoA <=> O-Acetyl-L-serine + CoA in the cytosol. acetyl-CoA:L-serine O-acetyltransferase, encoded by SARO_RS04510.
- O-Acetyl-L-serine + Hydrogen sulfide => L-Cysteine + acetate in the cytosol. O3-acetyl-L-serine:hydrogen-sulfide 2-amino-2-carboxyethyltransferase, encoded by SARO_RS05295 or SARO_RS05590 or SARO_RS10575.
- L-Cysteine + H2O <=> Hydrogen sulfide + Pyruvate + Ammonia in the cytosol. L-cysteine hydrogen-sulfide-lyase, encoded by SARO_RS12875.
- O-Succinyl-L-homoserine + Hydrogen sulfide => L-Homocysteine + Succinate in the cytosol. O4-succinyl-L-homoserine:hydrogen sulfide S-(3-amino-3-carboxypropyl)transferase, encoded by SARO_RS13530.
- L-Cysteine + 2-Oxoglutarate <=> Mercaptopyruvate + L-glutamate in the cytosol. L-Cysteine:2-oxoglutarate aminotransferase, encoded by SARO_RS02235.
- Mercaptopyruvate + Thioredoxin => Hydrogen sulfide + Pyruvate + Thioredoxin disulfide in the cytosol. 3-mercaptopyruvate:sulfide sulfurtransferase, encoded by SARO_RS12870.
- Succinyl-CoA + Homoserine => CoA + O-Succinyl-L-homoserine in the cytosol. Succinyl-CoA:L-homoserine O-succinyltransferase, encoded by SARO_RS03415.
- O-Succinyl-L-homoserine + H2O => alpha-ketobutyrate + Succinate + Ammonia in the cytosol. O-Succinyl-L-homoserine succinate-lyase, encoded by SARO_RS13530.

Genes: SARO_RS01425, SARO_RS10070, SARO_RS04510, SARO_RS12875, SARO_RS02235, SARO_RS05295, SARO_RS05590, SARO_RS10575, SARO_RS16275, SARO_RS16280, SARO_RS12120, SARO_RS13530, SARO_RS03415, SARO_RS12870

Subsystem: Cysteine and methionine metabolism